A KEGG organism pathway
Organism: Microbacterium sp. A8/3-1 (Prokaryotes > Bacteria > Actinomycetota > Microbacterium)
Derived from the reference map by orthology, which does not show that the pathway is active here.
Only part of this genome's gene assignments is listed here.

## Genes
  dnaK (ABS642_16320): molecular chaperone DnaK [K04043]
  groL (ABS642_20600): chaperonin GroEL [K04077; EC 5.6.1.7]

This pathway is Integrated stress response (ISR) signaling pathway - Microbacterium sp. A8/3-1.
KEGG pathway mian04156
Class: Cellular Processes > Cell growth and death
